Organism: Escherichia coli K-12 MG1655
Source: ECMDB

Reactions of these enzymes among the pathway's metabolites:
1. Dihydroxyacetone phosphate + Hydrogen Ion + NADPH => NADP + Glycerol 3-phosphate; enzyme: Glycerol-3-phosphate dehydrogenase [NAD(P)+] (gpsA)
2. DG(19:1(9Z)/18:1(9Z)/0:0) + Hydrogen Ion + Cytidine triphosphate => Pyrophosphate + CDP-DG(19:1(9Z)/18:1(9Z)); enzyme: Phosphatidate cytidylyltransferase (cdsA)
3. CDP-DG(19:1(9Z)/18:1(9Z)) + Glycerol 3-phosphate => Hydrogen Ion + Cytidine monophosphate + PGP(18:1(9Z)/18:1(9Z)); enzyme: CDP-diacylglycerol--glycerol-3-phosphate 3-phosphatidyltransferase (pgsA)

Proteins:
1-acyl-sn-glycerol-3-phosphate acyltransferase (plsC, b3018, P26647); Acyl carrier protein (acpP, b1094, P0A6A8); CDP-diacylglycerol--glycerol-3-phosphate 3-phosphatidyltransferase (pgsA, b1912, P0ABF8); CDP-diacylglycerol--serine O-phosphatidyltransferase (pssA, b2585, P23830); Cardiolipin synthase C (clsC, b1046, P75919); Glycerol-3-phosphate acyltransferase (plsB, b4041, P0A7A7); Glycerol-3-phosphate dehydrogenase [NAD(P)+] (gpsA, b3608, P0A6S7); Phosphatidate cytidylyltransferase (cdsA, b0175, P0ABG1); Phosphatidylglycerophosphatase A (pgpA, b0418, P18200); Phosphatidylglycerophosphatase B (pgpB, b1278, P0A924); Phosphatidylserine decarboxylase proenzyme (psd, b4160, P0A8K1)

Metabolites:
CDP-DG(19:1(9Z)/18:1(9Z)); CL(15:0cyclo/18:1(9Z)/15:0cyclo/19:0cycv8c); Carbon dioxide; Coenzyme A; Cytidine monophosphate; Cytidine triphosphate; DG(19:1(9Z)/18:1(9Z)/0:0); Dihydroxyacetone phosphate; Ethanolamine; Glycerol 3-phosphate; Hydrogen ion; L-Serine; LPA(18:1(9Z)/0:0); NADP; NADPH; Octadecenoyl-CoA (N-C18:1CoA); PE(15:0/18:1(9Z)); PG(15:0/19:iso); PGP(16:1(9Z)/18:1(9Z)); PGP(18:1(9Z)/18:1(9Z)); PS(15:0/19:iso); PS(19:iso/18:1(9Z)); Phosphate; Pyrophosphate; Stearoyl-CoA; Water

Pathway: phospholipid biosynthesis CL(15:0cyclo/18:1(9Z)/15:0cyclo/19:0cycv8c) (PW001164)